One subsystem of AGORA2 Escherichia coli BCE008 MS 13, a genome-scale metabolic model of Escherichia coli BCE008 MS 13, version 2.01: 6 reactions and 2 genes.

reaction | equation | compartment | EC | gene rule | PMID
7-alpha-hydroxysteroid dehydrogenase | Cholate + NAD+ <-> 3alpha,12alpha-Dihydroxy-7-oxo-5beta-cholanate + H+ + NADH | cytosol | - | - | -
7-alpha hydroxysteroid dehydrogenase, NAD+ dependent, cholate specific, periplasmatic | Cholate [periplasm] + NAD+ [cytosol] <-> 3alpha,12alpha-Dihydroxy-7-oxo-5beta-cholanate [periplasm] + H+ [cytosol] + NADH [cytosol] | several | - | - | -
7-alpha hydroxysteroid dehydrogenase, NAD+ dependent, chenodeoxycholate specific, periplasmatic | chenodeoxycholate [periplasm] + NAD+ [cytosol] <-> 7-Dehydrochenodeoxycholate [periplasm] + H+ [cytosol] + NADH [cytosol] | several | - | - | -
Glycodeoxycholate hydrolysis by bile salt hydrolase (EC 3.5.1.24), periplasmatic | Glycodeoxycholic Acid + H2O -> deoxycholic acid + Glycine + H+ | periplasm | - | - | -
rxn03289 | 3alpha,7alpha,12alpha,24-Tetrahydroxy-5beta-cholestanoyl-CoA + NAD+ <-> 3alpha,7alpha,12alpha-trihydroxy-24-oxo-5beta-cholestan-26-oyl-CoA(4-) + H+ + NADH | cytosol | - | ECBCE008MS13_RS02220 or ECBCE008MS13_RS10800 | -
Taurodeoxycholate hydrolysis by bile salt hydrolase (EC 3.5.1.24), periplasmatic | H2O + Taurodeoxycholic acid -> deoxycholic acid + Taurine | periplasm | - | - | -

Subsystem: Bile acid metabolism